Porphyrin and chlorophyll metabolism in Moraxella catarrhalis
Subsystem of 480.345 (emmamglass/Bacterial_Pathogens_GENRE_Database), a genome-scale metabolic model of Moraxella catarrhalis. It holds 25 reactions and 29 genes.
The model file names no subsystems; reactions are grouped by the subsystem or pathway that their identifiers have in BiGG, VMH, KEGG or MetaCyc, so a group may be only a fragment of its pathway.
The model names genes by KEGG entries, such as pth:PTH_0951. These are probably homologs, not this organism's own genes.

1. S-Adenosyl-L-Methionine:Cobalt-Precorrin-5B (C1)-Methyltransferase, EC 2.1.1.195
   S-Adenosyl-L-methionine + Cobalt-precorrin 5B ⇌ S-Adenosyl-homocysteine + Cobalt-precorrin 6 + H+  (cytosol)
   Genes: pth:PTH_0951 or fpa:FPR_29210 or fpr:FP2_02770 or fpra:CG447_11805

2. Uroporphyrinogen Methyltransferase, EC 2.1.1.107
   2 S-Adenosyl-L-methionine + UroporphyrinogenIII ⇌ 2 S-Adenosyl-homocysteine + H+ + Precorrin 2  (cytosol)
   Genes: mct:MCR_1132

3. S-Adenosyl-L-methionine:uroporphyrin-III C-methyltransferase, EC 1.3.1.76
   Precorrin 2 + NAD ⇌ Sirohydrochlorin + NADH + 2 H+  (cytosol)
   Genes: mct:MCR_1132

4. Sirohydrochlorin Ferrochelatase, EC 4.99.1.4
   Sirohydrochlorin + Fe2+ ⇌ Siroheme + 2 H+  (cytosol)
   Genes: mct:MCR_1132

5. Anaerobic Cobalt Chelatase, EC 4.99.1.3
   Co2+ + Sirohydrochlorin ⇌ Cobalt-precorrin 2 + 2 H+  (cytosol)
   Genes: kal:KALB_1452

6. RXN-10642, EC 4.1.1.37
   UroporphyrinogenI + 4 H+ → CoproporphyrinogenI + 4 CO2  (cytosol)
   Genes: mcs:DR90_695

7. Magnesium-protoporphyrin IX chelatase, EC 6.6.1.1
   Mg + Protoporphyrin + H2O + ATP ⇌ Mg-protoporphyrin IX + ADP + Phosphate + 3 H+  (cytosol)
   Genes: tid:Thein_1998

8. rxn11665
   Mg-Protoporphyrin IX 13-monomethyl ester + H2O + A ⇌ 13(1)-Hydroxy-Mg-protoporphyrin IX 13-monomethyl ester + AH2  (cytosol)
   Genes: ccb:Clocel_2280 or mxa:MXAN_4597 or cyj:Cyan7822_3999

9. rxn11666
   13(1)-Hydroxy-Mg-protoporphyrin IX 13-monomethyl ester + A ⇌ 13(1)-Oxo-Mg-protoporphyrin IX 13-monomethyl ester + AH2  (cytosol)
   Genes: ccb:Clocel_2280 or mxa:MXAN_4597 or cyj:Cyan7822_3999

10. rxn11667
   13(1)-Oxo-Mg-protoporphyrin IX 13-monomethyl ester + A ⇌ Divinylprotochlorophyllide + AH2  (cytosol)
   Genes: ccb:Clocel_2280 or mxa:MXAN_4597 or cyj:Cyan7822_3999

11. Ferroxidase, Iron Ii:Oxygen Oxidoreductase, EC 1.16.3.1
   4 Fe2+ + O2 + 4 H+ ⇌ 4 fe3 + 2 H2O  (cytosol)
   Genes: mct:MCR_1038 or mct:MCR_1039

12. Hydrogenobyrinic-Acid-A,C-Diamide:Cobalt Cobalt-Ligase (Adp-Forming), EC 6.6.1.2
   Co2+ + Hydrogenobyrinate diamide + H2O + ATP ⇌ Cob(II)yrinate diamide + ADP + Phosphate + 5 H+  (cytosol)
   Genes: xba:C7S18_23995

13. ATP:cobinamide Cobeta-adenosyltransferase, EC 2.5.1.17
   Cobinamide + ATP ⇌ Adenosyl cobinamide + Triphosphate  (cytosol)
   Genes: mgm:Mmc1_0537

14. ATP:cob(I)yrinic acid-a,c-diamide Cobeta-adenosyltransferase, EC 2.5.1.17
   Cob(I)yrinate diamide + ATP ⇌ Adenosyl cobyrinate diamide + Triphosphate  (cytosol)
   Genes: mgm:Mmc1_0537

15. Atp:Cob(I)Alamin Co-Beta-Adenosyltransferase, EC 2.5.1.17
   Cbl + ATP ⇌ Calomide + Triphosphate  (cytosol)
   Genes: mgm:Mmc1_0537

16. FCLT, EC 4.99.1.1
   Protoporphyrin + Fe2+ ⇌ Heme + 2 H+  (cytosol)
   Genes: mct:MCR_0325

17. (S)-4-Amino-5-oxopentanoate 4,5-aminomutase, EC 5.4.3.8
   L-Glutamate1-semialdehyde ⇌ 5-Aminolevulinate  (cytosol)
   Genes: mshg:MSG_04342 or ami:Amir_3134 or nah:F5544_08375 or mcat:MC25239_00238

18. 5-Aminolevulinate hydro-lyase(adding 5-aminolevulinate and, EC 4.2.1.24
   2 5-Aminolevulinate → Porphobilinogen + 2 H2O + H+  (cytosol)
   Genes: mcat:MC25239_00472

19. (4-[2-carboxyethyl]-3-[carboxymethyl]pyrrol-2-yl)methyltransferase (hydrolysing), EC 2.5.1.61, 4.3.1.8
   H2O + 4 Porphobilinogen → 4 NH3 + Hydroxymethylbilane  (cytosol)
   Genes: mcat:MC25239_00058

20. Hydroxymethylbilane hydro-lyase(cyclizing), EC 4.2.1.75
   Hydroxymethylbilane ⇌ H2O + UroporphyrinogenIII  (cytosol)
   Genes: mct:MCR_0019

21. Uroporphyrinogen Iii Decarboxylase, EC 4.1.1.37
   UroporphyrinogenIII + 4 H+ → CoproporphyrinogenIII + 4 CO2  (cytosol)
   Genes: mcs:DR90_695

22. Coproporphyrinogen-Iii:S-Adenosyl-L-Methionine Oxidoreductase(Decarboxylating), EC 1.3.98.3, 1.3.99.22
   2 S-Adenosyl-L-methionine + CoproporphyrinogenIII ⇌ ProtoporphyrinogenIX + 2 CO2 + 2 L-Methionine + 2 5'-Deoxyadenosine  (cytosol)
   Genes: mcat:MC25239_01535 or sti:Sthe_2394

23. Coproporphyrinogen Iii Oxidase, EC 1.3.3.3
   O2 + 2 H+ + CoproporphyrinogenIII → 2 H2O + 2 CO2 + ProtoporphyrinogenIX  (cytosol)
   Genes: mcat:MC25239_01369

24. Glutamate--Trna Ligase, EC 6.1.1.17, 6.1.1.24
   tRNA-Glu + ATP + L-Glutamate ⇌ L-Glutamyl-tRNA-Glu + PPi + AMP + H+  (cytosol)
   Genes: mct:MCR_1779 or dde:Dde_2648

25. L-Glutamate-Semialdehyde: Nadp+ Oxidoreductase(L-Glutamyl-Trna(Glu)-Forming), EC 1.2.1.70
   NADPH + H+ + L-Glutamyl-tRNA-Glu ⇌ NADP + L-Glutamate1-semialdehyde + tRNA-Glu  (cytosol)
   Genes: mcat:MC25239_00218